One subsystem of Tepidimicrobiaceae_MAG_05_testmultiplegenomes (TheMEMOLab/SalmonMicrobialGenomeAtlas_SMGA), a genome-scale metabolic model of an organism or community that the file does not name: 12 reactions and 10 genes.

reaction | equation | compartment | EC | gene rule | PMID
acetaldehyde dehydrogenase (acetylating) | Acetaldehyde + CoA + NAD+ <=> Acetyl-CoA + H+ + NADH | cytosol | 1.2.1.10 | Tepidimicrobiaceae_MAG_05__testmultiplegenomes.RAST.CDS.234 or Tepidimicrobiaceae_MAG_05__testmultiplegenomes.RAST.CDS.234 | -
Acetyl-CoA:carbon-dioxide ligase (ADP-forming) | Acetyl-CoA + Carboxybiotin-carboxyl-carrier protein => Holocarboxylase (biotin covalent bound to Lys residue of apoC) + Malonyl-CoA | cytosol | - | Tepidimicrobiaceae_MAG_05__testmultiplegenomes.RAST.CDS.680 and Tepidimicrobiaceae_MAG_05__testmultiplegenomes.RAST.CDS.680 | -
Pyruvate-flavodoxin oxidoreductase (EC 1.2.7.-) | Acetyl-CoA + CO2 + Reduced ferredoxin <=> CoA + Oxidized ferredoxin + H+ + Pyruvate | cytosol | - | Tepidimicrobiaceae_MAG_05__testmultiplegenomes.RAST.CDS.2026 or Tepidimicrobiaceae_MAG_05__testmultiplegenomes.RAST.CDS.1468 | -
pyruvate dehydrogenase | CoA + NAD+ + Pyruvate => Acetyl-CoA + CO2 + NADH | cytosol | 1.2.1, 1.2.1.51, 1.2.4.1 | Tepidimicrobiaceae_MAG_05__testmultiplegenomes.RAST.CDS.207 | -
acetate kinase | Acetate + ATP <=> Acetyl phosphate + ADP | cytosol | 2.7.2.1, 2.7.2.15 | Tepidimicrobiaceae_MAG_05__testmultiplegenomes.RAST.CDS.1493 | -
alcohol dehydrogenase (glycerol) | D-Glyceraldehyde + H+ + NADH <=> Glycerol + NAD+ | cytosol | 1.1.1.21, 1.1.1.72 | Tepidimicrobiaceae_MAG_05__testmultiplegenomes.RAST.CDS.234 | -
alcohol dehydrogenase (butanol) | butanol + NAD+ <=> Butanal + H+ + NADH | cytosol | 1.1.1, 1.1.1.- | Tepidimicrobiaceae_MAG_05__testmultiplegenomes.RAST.CDS.758 | -
alcohol dehydrogenase Propanal | H+ + NADH + Propanal <=> NAD+ + 1-Propanol | cytosol | - | Tepidimicrobiaceae_MAG_05__testmultiplegenomes.RAST.CDS.234 | -
Dihydroxyacetone phosphotransferase | glycerone + Phosphoenolpyruvate => Dihydroxyacetone phosphate + Pyruvate | cytosol | 2.7.1.121 | Tepidimicrobiaceae_MAG_05__testmultiplegenomes.RAST.CDS.1821 | -
Methylglyoxal Synthase | Dihydroxyacetone phosphate => methylglyoxal + phosphate | cytosol | 4.2.3.3 | Tepidimicrobiaceae_MAG_05__testmultiplegenomes.RAST.CDS.5 | -
L-Lactate dehydrogenase (ubiquinone) | L-lactate + Ubiquinone-8 => Pyruvate + Ubiquinol-8 | cytosol | 1.1.2.3 | Tepidimicrobiaceae_MAG_05__testmultiplegenomes.RAST.CDS.1467 | -
L-Lactate dehydrogenase (menaquinone) | L-lactate + Menaquinone 8 => Menaquinol 8 + Pyruvate | cytosol | 1.1.2.3 | Tepidimicrobiaceae_MAG_05__testmultiplegenomes.RAST.CDS.1467 | -

Subsystem: Pyruvate metabolism